A KEGG organism pathway
Organism: Termitidicoccus mucosus (Prokaryotes > Bacteria > Verrucomicrobiota > Termitidicoccus)
Genes are placed on KEGG's reference pathway by orthology. The organism may not use every step.

[Reaction sequence 1]
Step 1: beta-D-Glucose 6-phosphate <=> D-Glucono-1,5-lactone 6-phosphate. beta-D-Glucose 6-phosphate + NADP+ <=> D-Glucono-1,5-lactone 6-phosphate + NADPH + H+ (R02736, EC 1.1.1.363, 1.1.1.49). Catalysed by glucose-6-phosphate 1-dehydrogenase: zwf (OH491_26350). Alternatively: beta-D-Glucose 6-phosphate + NAD+ <=> D-Glucono-1,5-lactone 6-phosphate + NADH + H+ (R10907, EC 1.1.1.363). Catalysed by glucose-6-phosphate 1-dehydrogenase: zwf.
Step 2: D-Glucono-1,5-lactone 6-phosphate <=> 6-Phospho-D-gluconate. D-Glucono-1,5-lactone 6-phosphate + H2O <=> 6-Phospho-D-gluconate (R02035, EC 3.1.1.31). Catalysed by 6-phosphogluconolactonase: OH491_14170, OH491_22255.
Step 3: 6-Phospho-D-gluconate <=> D-Ribulose 5-phosphate. 6-Phospho-D-gluconate + NADP+ <=> D-Ribulose 5-phosphate + CO2 + NADPH + H+ (R01528, EC 1.1.1.44). Catalysed by 6-phosphogluconate dehydrogenase: gndA (OH491_19985). Alternatively: 6-Phospho-D-gluconate + NAD+ <=> D-Ribulose 5-phosphate + CO2 + NADH + H+ (R10221, EC 1.1.1.343). Catalysed by 6-phosphogluconate dehydrogenase: gndA.
Step 4: D-Ribulose 5-phosphate <=> D-Xylulose 5-phosphate (R01529, EC 5.1.3.1). Catalysed by ribulose-phosphate 3-epimerase: rpe (OH491_09235).
Step 5: From the product of step 3: D-Ribulose 5-phosphate <=> D-Ribose 5-phosphate. D-Ribose 5-phosphate <=> D-Ribulose 5-phosphate (R01056, EC 5.3.1.6). Catalysed by ribose 5-phosphate isomerase B: rpiB (OH491_09130), OH491_17945.
Step 6: D-Ribose 5-phosphate + D-Xylulose 5-phosphate <=> Sedoheptulose 7-phosphate + D-Glyceraldehyde 3-phosphate. Sedoheptulose 7-phosphate + D-Glyceraldehyde 3-phosphate <=> D-Ribose 5-phosphate + D-Xylulose 5-phosphate (R01641, EC 2.2.1.1). Catalysed by transketolase: tkt (OH491_05505), OH491_20110, OH491_20115.
Step 7: Sedoheptulose 7-phosphate + D-Glyceraldehyde 3-phosphate <=> D-Erythrose 4-phosphate + D-Fructose 6-phosphate (R08575, EC 2.2.1.2). Catalysed by transaldolase: tal (OH491_21140).
Step 8: D-Erythrose 4-phosphate + D-Xylulose 5-phosphate <=> D-Fructose 6-phosphate + D-Glyceraldehyde 3-phosphate. D-Fructose 6-phosphate + D-Glyceraldehyde 3-phosphate <=> D-Erythrose 4-phosphate + D-Xylulose 5-phosphate (R01067, EC 2.2.1.1). Catalysed by transketolase: tkt, OH491_20110, OH491_20115.
Step 9: D-Fructose 6-phosphate <=> alpha-D-Glucose 6-phosphate. alpha-D-Glucose 6-phosphate <=> D-Fructose 6-phosphate (R13199, EC 5.3.1.9). Catalysed by glucose-6-phosphate isomerase: OH491_02790; glucose-6-phosphate isomerase, archaeal: OH491_18025, OH491_18045.
Step 10: alpha-D-Glucose 6-phosphate <=> beta-D-Glucose 6-phosphate (R02739, EC 5.3.1.9). Catalysed by glucose-6-phosphate isomerase: OH491_02790; glucose-6-phosphate isomerase, archaeal: OH491_18025, OH491_18045.

[Reaction sequence 2]
Step 1: Sulfate <=> Adenylyl sulfate. ATP + Sulfate <=> Diphosphate + Adenylyl sulfate (R00529, EC 2.7.7.4). Catalysed by sulfate adenylyltransferase subunit 1: OH491_07705; sulfate adenylyltransferase subunit 2: cysD (OH491_07710).
Step 2: Adenylyl sulfate <=> 3'-Phosphoadenylyl sulfate. ATP + Adenylyl sulfate <=> ADP + 3'-Phosphoadenylyl sulfate (R00509, EC 2.7.1.25). Catalysed by adenylylsulfate kinase: cysC (OH491_07715).
Step 3: 3'-Phosphoadenylyl sulfate <=> Sulfite. Thioredoxin + 3'-Phosphoadenylyl sulfate <=> Thioredoxin disulfide + Sulfite + Adenosine 3',5'-bisphosphate (R02021, EC 1.8.4.8). Catalysed by phosphoadenosine phosphosulfate reductase: OH491_09550.
Step 4: Sulfite <=> Hydrogen sulfide. Hydrogen sulfide + 3 NADP+ + 3 H2O <=> Sulfite + 3 NADPH + 3 H+ (R00858, EC 1.8.1.2). Catalysed by sulfite reductase (NADPH) flavoprotein alpha-component: OH491_21645; sulfite reductase (NADPH) hemoprotein beta-component: OH491_02805.

[Reaction sequence 3]
Step 1: Acetyl-CoA <=> Acetyl phosphate. Acetyl-CoA + Orthophosphate <=> CoA + Acetyl phosphate (R00230, EC 2.3.1.8). Catalysed by phosphate acetyltransferase: OH491_21230; putative phosphotransacetylase: OH491_21275.
Step 2: Acetyl phosphate <=> Acetate. ATP + Acetate <=> ADP + Acetyl phosphate (R00315, EC 2.7.2.1). Catalysed by acetate kinase: OH491_21290.

[Reaction sequence 4]
Step 1: (S)-Malate <=> Pyruvate + CO2. (S)-Malate + NADP+ <=> Pyruvate + CO2 + NADPH + H+ (R00216, EC 1.1.1.40). Catalysed by malate dehydrogenase (oxaloacetate-decarboxylating)(NADP+): OH491_06640.
Step 2: Pyruvate <=> Phosphoenolpyruvate. ATP + Pyruvate + Orthophosphate <=> AMP + Phosphoenolpyruvate + Diphosphate (R00206, EC 2.7.9.1). Catalysed by pyruvate, orthophosphate dikinase: ppdK (OH491_00475).

[Reaction sequence 5 (genes listed for only part of it)]
Step 1: CO2 + D-Ribulose 1,5-bisphosphate <=> 3-Phospho-D-glycerate. Reaction R00024. No gene is listed for this step.
Step 2: 3-Phospho-D-glycerate <=> 3-Phospho-D-glyceroyl phosphate. ATP + 3-Phospho-D-glycerate <=> ADP + 3-Phospho-D-glyceroyl phosphate (R01512, EC 2.7.2.3). Catalysed by phosphoglycerate kinase: OH491_09155.
Step 3: 3-Phospho-D-glyceroyl phosphate <=> D-Glyceraldehyde 3-phosphate. D-Glyceraldehyde 3-phosphate + Orthophosphate + NAD+ <=> 3-Phospho-D-glyceroyl phosphate + NADH + H+ (R01061, EC 1.2.1.12). Catalysed by glyceraldehyde 3-phosphate dehydrogenase (phosphorylating): gap (OH491_09160).
Step 4: D-Glyceraldehyde 3-phosphate <=> Glycerone phosphate (R01015, EC 5.3.1.1). Catalysed by triosephosphate isomerase (TIM): tpiA (OH491_09150).
Step 5: D-Glyceraldehyde 3-phosphate + Glycerone phosphate <=> D-Fructose 1,6-bisphosphate. D-Fructose 1,6-bisphosphate <=> Glycerone phosphate + D-Glyceraldehyde 3-phosphate (R01068, EC 4.1.2.13). Catalysed by fructose-bisphosphate aldolase, class II: OH491_22015.
Step 6: D-Fructose 1,6-bisphosphate <=> D-Fructose 6-phosphate. Reaction R00762. No gene is listed for this step.
Step 7: D-Fructose 6-phosphate + D-Glyceraldehyde 3-phosphate <=> D-Erythrose 4-phosphate + D-Xylulose 5-phosphate. Reaction R01067 (tkt, OH491_20110, OH491_20115), as in step 8 of reaction sequence 1.
Step 8: D-Erythrose 4-phosphate + Glycerone phosphate <=> Sedoheptulose 1,7-bisphosphate. Sedoheptulose 1,7-bisphosphate <=> Glycerone phosphate + D-Erythrose 4-phosphate (R01829, EC 4.1.2.13). Catalysed by fructose-bisphosphate aldolase, class II: OH491_22015.
Step 9: From the product of step 7: D-Erythrose 4-phosphate + D-Fructose 6-phosphate <=> Sedoheptulose 7-phosphate + D-Glyceraldehyde 3-phosphate. Reaction R08575 (tal), as in step 7 of reaction sequence 1.
Step 10: From the product of step 8: Sedoheptulose 1,7-bisphosphate <=> Sedoheptulose 7-phosphate. Reaction R01845. No gene is listed for this step.
Step 11: Sedoheptulose 7-phosphate + D-Glyceraldehyde 3-phosphate <=> D-Ribose 5-phosphate + D-Xylulose 5-phosphate. Reaction R01641 (tkt, OH491_20110, OH491_20115), as in step 6 of reaction sequence 1.
Step 12: D-Ribose 5-phosphate <=> D-Ribulose 5-phosphate. Reaction R01056 (rpiB, OH491_17945), as in step 5 of reaction sequence 1.
Step 13: From the product of step 11: D-Xylulose 5-phosphate <=> D-Ribulose 5-phosphate. Reaction R01529 (rpe), as in step 4 of reaction sequence 1.
Step 14: D-Ribulose 5-phosphate <=> D-Ribulose 1,5-bisphosphate. Reaction R01523. No gene is listed for this step.

[Reaction sequence 6 (genes listed for only part of it)]
Step 1: Acetyl-CoA <=> Pyruvate. 2 Reduced ferredoxin + Acetyl-CoA + CO2 + 2 H+ <=> 2 Oxidized ferredoxin + Pyruvate + CoA (R01196, EC 1.2.7.1). Catalysed by pyruvate-ferredoxin/flavodoxin oxidoreductase: nifJ (OH491_14995). Alternatively: Pyruvate + CoA + Oxidized flavodoxin <=> Acetyl-CoA + CO2 + Reduced flavodoxin (R10866, EC 1.2.8.1). Catalysed by pyruvate-ferredoxin/flavodoxin oxidoreductase: nifJ.
Step 2: Pyruvate <=> Phosphoenolpyruvate. Reaction R00206 (ppdK), as in step 2 of reaction sequence 4.
Step 3: Phosphoenolpyruvate <=> Oxaloacetate. Reaction R00345. No gene is listed for this step.
Step 4: Oxaloacetate <=> (S)-Malate. (S)-Malate + NAD+ <=> Oxaloacetate + NADH + H+ (R00342, EC 1.1.1.37). Catalysed by malate dehydrogenase: OH491_08670.
Step 5: (S)-Malate <=> Fumarate. (S)-Malate <=> Fumarate + H2O (R01082, EC 4.2.1.2). Catalysed by fumarate hydratase, class I: OH491_03585; fumarate hydratase, class II: OH491_19945.
Step 6: Fumarate <=> Succinate. Quinone + Succinate <=> Hydroquinone + Fumarate (R02164, EC 1.3.5.1). Catalysed by succinate dehydrogenase flavoprotein subunit: OH491_14310; succinate dehydrogenase iron-sulfur subunit: OH491_14315; succinate dehydrogenase cytochrome b subunit: OH491_14305.
Step 7: Succinate <=> Succinyl-CoA. ATP + Succinate + CoA <=> ADP + Orthophosphate + Succinyl-CoA (R00405, EC 6.2.1.5). Catalysed by succinyl-CoA synthetase alpha subunit: sucD (OH491_22465); succinyl-CoA synthetase beta subunit: sucC (OH491_22475).
Step 8: Succinyl-CoA <=> 2-Oxoglutarate. Reaction R01197. No gene is listed for this step.
Step 9: 2-Oxoglutarate <=> Isocitrate. Isocitrate + NADP+ <=> 2-Oxoglutarate + CO2 + NADPH + H+ (R00267, EC 1.1.1.42). Catalysed by isocitrate dehydrogenase: OH491_02895.
Step 10: Isocitrate <=> cis-Aconitate. Reaction R01900. No gene is listed for this step.
Step 11: cis-Aconitate <=> Citrate. Reaction R01325. No gene is listed for this step.
Step 12: Citrate <=> (3S)-Citryl-CoA. Reaction R01322. No gene is listed for this step.
Step 13: (3S)-Citryl-CoA <=> Oxaloacetate + Acetyl-CoA. Reaction R00354. No gene is listed for this step.

[Reaction sequence 7 (genes listed for only part of it)]
Step 1: D-Gluconic acid <=> 2-Dehydro-3-deoxy-D-gluconate. Reaction R01538. No gene is listed for this step.
Step 2: 2-Dehydro-3-deoxy-D-gluconate <=> 2-Dehydro-3-deoxy-6-phospho-D-gluconate. ATP + 2-Dehydro-3-deoxy-D-gluconate <=> ADP + 2-Dehydro-3-deoxy-6-phospho-D-gluconate (R01541, EC 2.7.1.45). Catalysed by 2-dehydro-3-deoxygluconokinase: OH491_00820, OH491_03390.
Step 3: 2-Dehydro-3-deoxy-6-phospho-D-gluconate <=> D-Glyceraldehyde 3-phosphate + Pyruvate (R05605, EC 4.1.2.14). Catalysed by 2-dehydro-3-deoxyphosphogluconate aldolase / (4S)-4-hydroxy-2-oxoglutarate aldolase: eda (OH491_03385), OH491_08520.
Step 4: D-Glyceraldehyde 3-phosphate <=> 3-Phospho-D-glyceroyl phosphate. Reaction R01061 (gap), as in step 3 of reaction sequence 5.
Step 5: 3-Phospho-D-glyceroyl phosphate <=> 3-Phospho-D-glycerate. Reaction R01512 (OH491_09155), as in step 2 of reaction sequence 5.

[Further reactions]
- Acetyl-CoA <=> Malonyl-CoA. ATP + Acetyl-CoA + HCO3- <=> ADP + Orthophosphate + Malonyl-CoA (R00742, EC 6.4.1.2). Catalysed by acetyl-CoA carboxylase, biotin carboxylase subunit: accC (OH491_20610); acetyl-CoA carboxylase carboxyl transferase subunit alpha: OH491_05030; acetyl-CoA carboxylase carboxyl transferase subunit beta: accD (OH491_00775); acetyl-CoA carboxylase biotin carboxyl carrier protein: accB (OH491_20605).
- 3-Hydroxypropionyl-CoA <=> Propenoyl-CoA. 3-Hydroxypropionyl-CoA <=> Propenoyl-CoA + H2O (R03045, EC 4.2.1.116). Catalysed by 3-hydroxypropionyl-coenzyme A dehydratase: OH491_06285.
- (S)-Methylmalonyl-CoA <=> (R)-Methylmalonyl-CoA. (R)-Methylmalonyl-CoA <=> (S)-Methylmalonyl-CoA (R02765, EC 5.1.99.1). Catalysed by methylmalonyl-CoA/ethylmalonyl-CoA epimerase: mce (OH491_11330).
- (R)-Methylmalonyl-CoA <=> Succinyl-CoA (R00833, EC 5.4.99.2). Catalysed by methylmalonyl-CoA mutase: OH491_11335, scpA (OH491_11340).
- (2S)-Ethylmalonyl-CoA <=> (2R)-Ethylmalonyl-CoA (R09979, EC 5.1.99.1). Catalysed by methylmalonyl-CoA/ethylmalonyl-CoA epimerase: mce.
- Oxaloacetate + Acetyl-CoA <=> Citrate. Citrate + CoA <=> Acetyl-CoA + H2O + Oxaloacetate (R00351, EC 2.3.3.1). Catalysed by citrate synthase: OH491_25790.
- Isocitrate <=> Oxalosuccinate. Isocitrate + NADP+ <=> Oxalosuccinate + NADPH + H+ (R01899, EC 1.1.1.42). Catalysed by isocitrate dehydrogenase: OH491_02895.
- Oxalosuccinate <=> 2-Oxoglutarate. Oxalosuccinate <=> 2-Oxoglutarate + CO2 (R00268, EC 1.1.1.42). Catalysed by isocitrate dehydrogenase: OH491_02895.
- 2-Oxoglutarate <=> L-Glutamate. L-Glutamate + NADP+ + H2O <=> 2-Oxoglutarate + Ammonia + NADPH + H+ (R00248, EC 1.4.1.13, 1.4.1.4). Catalysed by glutamate dehydrogenase (NADP+): gdhA (OH491_25890); glutamate synthase (NADPH) small chain: OH491_14705.
- Glycine <=> L-Serine. 5,10-Methylenetetrahydrofolate + Glycine + H2O <=> Tetrahydrofolate + L-Serine (R00945, EC 2.1.2.1). Catalysed by glycine hydroxymethyltransferase: OH491_05545.
- Hydroxypyruvate <=> D-Glycerate. D-Glycerate + NAD+ <=> Hydroxypyruvate + NADH + H+ (R01388, EC 1.1.1.29). Catalysed by glycerate dehydrogenase: OH491_24135.
- D-Glycerate <=> 2-Phospho-D-glycerate. D-Glycerate + ATP <=> 2-Phospho-D-glycerate + ADP (R08572, EC 2.7.1.165). Catalysed by glycerate 2-kinase: OH491_14520.
- 2-Phospho-D-glycerate <=> Phosphoenolpyruvate. 2-Phospho-D-glycerate <=> Phosphoenolpyruvate + H2O (R00658, EC 4.2.1.11). Catalysed by enolase 1/2/3: eno (OH491_13795), eno (OH491_19030).
- Phenylacetic acid <=> Phenylacetyl-CoA. ATP + Phenylacetic acid + CoA <=> AMP + Diphosphate + Phenylacetyl-CoA (R02539, EC 6.2.1.30). Catalysed by phenylacetate-CoA ligase: OH491_11290.
- Acetate <=> Acetyl-CoA. ATP + Acetate + CoA <=> AMP + Diphosphate + Acetyl-CoA (R00235, EC 6.2.1.1). Catalysed by acetyl-CoA synthetase: acs (OH491_06180).
- Formate + Tetrahydrofolate <=> 10-Formyltetrahydrofolate. Tetrahydrofolate + Formate + ATP <=> ADP + Orthophosphate + 10-Formyltetrahydrofolate (R00943, EC 6.3.4.3). Catalysed by formate--tetrahydrofolate ligase: OH491_05530.
- 10-Formyltetrahydrofolate <=> 5,10-Methenyltetrahydrofolate. 5,10-Methenyltetrahydrofolate + H2O <=> 10-Formyltetrahydrofolate + H+ (R01655, EC 3.5.4.9). Catalysed by methylenetetrahydrofolate dehydrogenase (NADP+) / methenyltetrahydrofolate cyclohydrolase: folD (OH491_21630).
- 5,10-Methenyltetrahydrofolate <=> 5,10-Methylenetetrahydrofolate. 5,10-Methylenetetrahydrofolate + NADP+ <=> 5,10-Methenyltetrahydrofolate + NADPH (R01220, EC 1.5.1.5). Catalysed by methylenetetrahydrofolate dehydrogenase (NADP+) / methenyltetrahydrofolate cyclohydrolase: folD.
- 5,10-Methylenetetrahydrofolate <=> 5-Methyltetrahydrofolate. 5-Methyltetrahydrofolate + NAD+ <=> 5,10-Methylenetetrahydrofolate + NADH + H+ (R07168, EC 1.5.1.54). Catalysed by methylenetetrahydrofolate reductase (NADH): metF (OH491_13850).
- Fumarate <=> Succinate. Fumarate + Coenzyme M + Coenzyme B <=> Succinate + Coenzyme M 7-mercaptoheptanoylthreonine-phosphate heterodisulfide (R10660, EC 1.3.4.1). Catalysed by fumarate reductase (CoM/CoB) subunit A: OH491_03395.
- (2R)-3-Sulfolactate <=> 3-Sulfopyruvate. (2R)-3-Sulfolactate + NAD+ <=> 3-Sulfopyruvate + NADH + H+ (R07136, EC 1.1.1.37). Catalysed by malate dehydrogenase: OH491_08670.
- D-Galactonate <=> 2-Dehydro-3-deoxy-D-galactonate. D-Galactonate <=> 2-Dehydro-3-deoxy-D-galactonate + H2O (R03033, EC 4.2.1.6). Catalysed by galactonate dehydratase: dgoD (OH491_05870).
- L-Aspartate <=> 4-Phospho-L-aspartate. ATP + L-Aspartate <=> ADP + 4-Phospho-L-aspartate (R00480, EC 2.7.2.4). Catalysed by aspartate kinase: OH491_21340.
- 4-Phospho-L-aspartate <=> L-Aspartate 4-semialdehyde. L-Aspartate 4-semialdehyde + Orthophosphate + NADP+ <=> 4-Phospho-L-aspartate + NADPH + H+ (R02291, EC 1.2.1.11). Catalysed by aspartate-semialdehyde dehydrogenase: OH491_05070.
- L-Ribulose 5-phosphate <=> D-Xylulose 5-phosphate (R05850, EC 5.1.3.4). Catalysed by L-ribulose-5-phosphate 4-epimerase: araD (OH491_11880).
- D-Galacturonate <=> D-Tagaturonate (R01983, EC 5.3.1.12). Catalysed by glucuronate isomerase: uxaC (OH491_14195).
- D-Fructose 6-phosphate <=> D-Fructose 1,6-bisphosphate. ATP + D-Fructose 6-phosphate <=> ADP + D-Fructose 1,6-bisphosphate (R00756, EC 2.7.1.11). Catalysed by ATP-dependent phosphofructokinase / diphosphate-dependent phosphofructokinase: OH491_14090.
- Methanol <=> 2-(Methylthio)ethanesulfonate. Methanol + Coenzyme M <=> 2-(Methylthio)ethanesulfonate + H2O (R09098, EC 2.1.1.90). Catalysed by methanol---5-hydroxybenzimidazolylcobamide Co-methyltransferase: OH491_00435.
- Nitrite <=> Ammonia. Ammonia + 2 H2O + 6 Ferricytochrome c <=> Nitrite + 6 Ferrocytochrome c + 6 H+ (R05712, EC 1.7.2.2). Catalysed by nitrite reductase (cytochrome c-552): nrfA (OH491_25920); cytochrome c nitrite reductase small subunit: nrfH (OH491_25915).
- Nitrous oxide <=> Nitrogen. Nitrogen + 2 Ferricytochrome c + H2O <=> Nitrous oxide + 2 Ferrocytochrome c + 2 H+ (R02804, EC 1.7.2.4). Catalysed by nitrous-oxide reductase: nosZ (OH491_18910).
- Acetylene <=> Ethylene. Acetylene + Reduced ferredoxin + 2 H+ + ATP + H2O <=> Ethylene + Oxidized ferredoxin + ADP + Orthophosphate (R05496, EC 1.18.6.1). Catalysed by nitrogenase delta subunit: anfG (OH491_22945); nitrogenase molybdenum-iron protein alpha chain: nifD (OH491_22870), anfD (OH491_22950); nitrogenase iron protein NifH: nifH (OH491_22875), nifH (OH491_22955); nitrogenase molybdenum-iron protein beta chain: nifK (OH491_22865), anfK (OH491_22940).
- Glycolate <=> Glyoxylate. Glycolate + Oxygen <=> Glyoxylate + Hydrogen peroxide (R00475, EC 1.1.3.15). Catalysed by glycolate dehydrogenase FAD-linked subunit: OH491_08695, OH491_11260; glycolate dehydrogenase iron-sulfur subunit: OH491_11265.
- Glycolate <=> Glyoxylate. Glycolate + Acceptor <=> Glyoxylate + Reduced acceptor (R00476, EC 1.1.99.14). Catalysed by glycolate dehydrogenase FAD-linked subunit: OH491_08695, OH491_11260; glycolate dehydrogenase iron-sulfur subunit: OH491_11265.
- Glycolate <=> Glyoxylate. Glycolate + NAD+ <=> Glyoxylate + NADH + H+ (R00717, EC 1.1.1.29). Catalysed by glycerate dehydrogenase: OH491_24135.
- Pyruvate <=> Phosphoenolpyruvate. ATP + Pyruvate <=> ADP + Phosphoenolpyruvate (R00200, EC 2.7.1.40). Catalysed by pyruvate kinase: pyk (OH491_08215).
- Pyruvate <=> Acetyl-CoA. Pyruvate + CoA + NAD+ <=> Acetyl-CoA + CO2 + NADH + H+ (R00209, EC 1.2.1.104). Catalysed by pyruvate dehydrogenase E1 component subunit alpha: pdhA (OH491_21920); pyruvate dehydrogenase E1 component subunit beta: OH491_21915; dihydrolipoyl dehydrogenase: lpdA (OH491_09585), lpdA (OH491_10740); pyruvate dehydrogenase E2 component (dihydrolipoyllysine-residue acetyltransferase): OH491_21910.
- Pyruvate <=> Acetyl-CoA. Acetyl-CoA + Formate <=> CoA + Pyruvate (R00212, EC 2.3.1.54). Catalysed by formate C-acetyltransferase: pflB (OH491_26260).
- Oxaloacetate <=> Phosphoenolpyruvate. GTP + Oxaloacetate <=> GDP + Phosphoenolpyruvate + CO2 (R00431, EC 4.1.1.32). Catalysed by phosphoenolpyruvate carboxykinase (GTP): OH491_13440.
- Oxaloacetate <=> Phosphoenolpyruvate. ITP + Oxaloacetate <=> IDP + Phosphoenolpyruvate + CO2 (R00726, EC 4.1.1.32). Catalysed by phosphoenolpyruvate carboxykinase (GTP): OH491_13440.
- L-Glutamate <=> L-Glutamine. 2 L-Glutamate + 2 Oxidized ferredoxin <=> L-Glutamine + 2-Oxoglutarate + 2 Reduced ferredoxin + 2 H+ (R00021, EC 1.4.7.1). Catalysed by glutamate synthase (ferredoxin): gltB (OH491_14035), gltB (OH491_14700).
- L-Glutamate <=> L-Glutamine. 2 L-Glutamate + NADP+ <=> L-Glutamine + 2-Oxoglutarate + NADPH + H+ (R00114, EC 1.4.1.13). Catalysed by glutamate synthase (NADPH) small chain: OH491_14705.
- 2-Oxoglutarate <=> Succinyl-CoA. 2-Oxoglutarate + CoA + NAD+ <=> Succinyl-CoA + CO2 + NADH + H+ (R08549, EC 1.2.1.105). Catalysed by 2-oxoglutarate dehydrogenase E1 component: OH491_10730; dihydrolipoyl dehydrogenase: lpdA; 2-oxoglutarate dehydrogenase E2 component (dihydrolipoamide succinyltransferase): odhB (OH491_10735).
- L-Glutamate <=> L-Glutamyl-tRNA(Glu). tRNA(Glu) + L-Glutamate + ATP <=> L-Glutamyl-tRNA(Glu) + Diphosphate + AMP (R05578, EC 6.1.1.17). Catalysed by glutamyl-tRNA synthetase: OH491_02495.
- L-Glutamyl-tRNA(Glu) <=> (S)-4-Amino-5-oxopentanoate. L-Glutamyl-tRNA(Glu) + NADPH + H+ <=> (S)-4-Amino-5-oxopentanoate + tRNA(Glu) + NADP+ (R04109, EC 1.2.1.70). Catalysed by glutamyl-tRNA reductase: hemA (OH491_20225).
- (S)-4-Amino-5-oxopentanoate <=> 5-Aminolevulinate. 5-Aminolevulinate <=> (S)-4-Amino-5-oxopentanoate (R02272, EC 5.4.3.8). Catalysed by glutamate-1-semialdehyde 2,1-aminomutase: OH491_06510, hemL (OH491_25385).
- 5-Aminolevulinate <=> Porphobilinogen. 2 5-Aminolevulinate <=> Porphobilinogen + 2 H2O (R00036, EC 4.2.1.24). Catalysed by porphobilinogen synthase: hemB (OH491_03545).
- Porphobilinogen <=> Hydroxymethylbilane. 4 Porphobilinogen + H2O <=> Hydroxymethylbilane + 4 Ammonia (R00084, EC 2.5.1.61). Catalysed by hydroxymethylbilane synthase: hemC (OH491_09055).
- Hydroxymethylbilane <=> Uroporphyrinogen III. Hydroxymethylbilane <=> Uroporphyrinogen III + H2O (R03165, EC 4.2.1.75). Catalysed by uroporphyrinogen III methyltransferase / synthase: cobA (OH491_08040).
- Uroporphyrinogen III <=> Precorrin 2. 2 S-Adenosyl-L-methionine + Uroporphyrinogen III <=> 2 S-Adenosyl-L-homocysteine + Precorrin 2 (R03194, EC 2.1.1.107). Catalysed by uroporphyrinogen III methyltransferase / synthase: cobA.
- 3-Phospho-D-glycerate <=> 3-Phosphonooxypyruvate. 3-Phospho-D-glycerate + NAD+ <=> 3-Phosphonooxypyruvate + NADH + H+ (R01513, EC 1.1.1.95). Catalysed by D-3-phosphoglycerate dehydrogenase / 2-oxoglutarate reductase: OH491_08690, serA (OH491_25785).
- D-Fructose 6-phosphate <=> D-Fructose 1,6-bisphosphate. Diphosphate + D-Fructose 6-phosphate <=> Orthophosphate + D-Fructose 1,6-bisphosphate (R00764, EC 2.7.1.90). Catalysed by diphosphate-dependent phosphofructokinase: OH491_11490; ATP-dependent phosphofructokinase / diphosphate-dependent phosphofructokinase: OH491_14090.
- D-Ribose 5-phosphate <=> 5-Phospho-alpha-D-ribose 1-diphosphate. ATP + D-Ribose 5-phosphate <=> AMP + 5-Phospho-alpha-D-ribose 1-diphosphate (R01049, EC 2.7.6.1). Catalysed by ribose-phosphate pyrophosphokinase: OH491_23425.
- Glutaconyl-1-CoA <=> Crotonoyl-CoA. Glutaconyl-1-CoA <=> Crotonoyl-CoA + CO2 (R03028, EC 1.3.8.6, 7.2.4.5). Catalysed by carboxybiotin decarboxylase: OH491_10615, OH491_17640; glutaconyl-CoA/methylmalonyl-CoA decarboxylase subunit gamma: OH491_11315.
- L-Serine <=> O-Acetyl-L-serine. L-Serine + Acetyl-CoA <=> O-Acetyl-L-serine + CoA (R00586, EC 2.3.1.30). Catalysed by serine O-acetyltransferase: OH491_17970, OH491_20520.
- Hydrogen sulfide + O-Acetyl-L-serine <=> Acetate + L-Cysteine. O-Acetyl-L-serine + Hydrogen sulfide <=> L-Cysteine + Acetate (R00897, EC 2.5.1.47). Catalysed by cysteine synthase: cysK (OH491_10605), cysK (OH491_10695).
- L-Serine <=> 5,10-Methylenetetrahydromethanopterin. L-Serine + 5,6,7,8-Tetrahydromethanopterin <=> 5,10-Methylenetetrahydromethanopterin + Glycine + H2O (R09099, EC 2.1.2.1). Catalysed by glycine hydroxymethyltransferase: OH491_05545.
- 2-Phospho-D-glycerate <=> 3-Phospho-D-glycerate (R01518, EC 5.4.2.12). Catalysed by 2,3-bisphosphoglycerate-independent phosphoglycerate mutase: gpmI (OH491_13110).
- alpha-D-Glucose 6-phosphate <=> beta-D-Fructose 6-phosphate (R02740, EC 5.3.1.9). Catalysed by glucose-6-phosphate isomerase: OH491_02790; glucose-6-phosphate isomerase, archaeal: OH491_18025, OH491_18045.
- D-Gluconic acid <=> 6-Phospho-D-gluconate. ATP + D-Gluconic acid <=> ADP + 6-Phospho-D-gluconate (R01737, EC 2.7.1.12). Catalysed by gluconokinase: OH491_08605.
- 2-Dehydro-3-deoxy-D-gluconate <=> (4S)-4,6-Dihydroxy-2,5-dioxohexanoate. 2-Dehydro-3-deoxy-D-gluconate + NAD+ <=> (4S)-4,6-Dihydroxy-2,5-dioxohexanoate + NADH + H+ (R01542, EC 1.1.1.127). Catalysed by 2-dehydro-3-deoxy-D-gluconate 5-dehydrogenase: kduD (OH491_17695).
- L-Aspartate 4-semialdehyde <=> (2S,4S)-4-Hydroxy-2,3,4,5-tetrahydrodipicolinate. L-Aspartate 4-semialdehyde + Pyruvate <=> (2S,4S)-4-Hydroxy-2,3,4,5-tetrahydrodipicolinate + H2O (R10147, EC 4.3.3.7). Catalysed by 4-hydroxy-tetrahydrodipicolinate synthase: OH491_04020, OH491_11415, dapA (OH491_17160), OH491_17215, OH491_20900, OH491_26075.
- Ammonia <=> L-Glutamine. ATP + L-Glutamate + Ammonia <=> ADP + Orthophosphate + L-Glutamine (R00253, EC 6.3.1.2). Catalysed by glutamine synthetase: glnT (OH491_12560), OH491_16180.
- 3'-Phosphoadenylyl sulfate <=> Adenylyl sulfate. 3'-Phosphoadenylyl sulfate + H2O <=> Adenylyl sulfate + Orthophosphate (R00508, EC 3.1.3.7). Catalysed by bifunctional oligoribonuclease and PAP phosphatase NrnA: OH491_04915.
- Nitrogen <=> Ammonia. 16 ATP + Nitrogen + 8 Reduced ferredoxin + 8 H+ + 16 H2O <=> 16 Orthophosphate + 16 ADP + 8 Oxidized ferredoxin + 2 Ammonia + Hydrogen (R05185, EC 1.18.6.1). Catalysed by nitrogenase delta subunit: anfG; nitrogenase molybdenum-iron protein alpha chain: nifD, anfD; nitrogenase iron protein NifH: nifH; nitrogenase molybdenum-iron protein beta chain: nifK, anfK.
- UDP-glucose <=> UDP-glucuronate. UDP-glucose + H2O + 2 NAD+ <=> UDP-glucuronate + 2 NADH + 2 H+ (R00286, EC 1.1.1.22). Catalysed by UDPglucose 6-dehydrogenase: OH491_12600.
- O-Phospho-L-serine <=> L-Serine. O-Phospho-L-serine + H2O <=> L-Serine + Orthophosphate (R00582, EC 3.1.3.3). Catalysed by phosphoserine / homoserine phosphotransferase: thrH (OH491_00945).
- Ethanol <=> Acetaldehyde. Ethanol + NADP+ <=> Acetaldehyde + NADPH + H+ (R00746, EC 1.1.1.2). Catalysed by alcohol dehydrogenase (NADP+): OH491_22785.
- D-Fructose <=> D-Fructose 1-phosphate. ATP + D-Fructose <=> ADP + D-Fructose 1-phosphate (R00866, EC 2.7.1.3). Catalysed by ketohexokinase: OH491_26425.
- D-Fructose 1-phosphate <=> Glycerone phosphate. D-Fructose 1-phosphate <=> Glycerone phosphate + D-Glyceraldehyde (R02568, EC 4.1.2.13). Catalysed by fructose-bisphosphate aldolase, class II: OH491_22015.
- alpha-D-Glucose <=> beta-D-Glucose (R01602, EC 5.1.3.3). Catalysed by aldose 1-epimerase: OH491_03480, OH491_05875, OH491_14795, OH491_25705.
- beta-D-Glucose <=> D-Glucono-1,5-lactone. beta-D-Glucose + NAD+ <=> D-Glucono-1,5-lactone + NADH + H+ (R01520, EC 1.1.1.47). Catalysed by glucose 1-dehydrogenase: OH491_06500.
- beta-D-Glucose <=> D-Glucono-1,5-lactone. beta-D-Glucose + NADP+ <=> D-Glucono-1,5-lactone + NADPH + H+ (R01521, EC 1.1.1.47). Catalysed by glucose 1-dehydrogenase: OH491_06500.
- beta-D-Glucose <=> beta-D-Glucose 6-phosphate. ATP + beta-D-Glucose <=> ADP + beta-D-Glucose 6-phosphate (R01600, EC 2.7.1.2). Catalysed by glucokinase: OH491_08965, OH491_17320.
- beta-D-Glucose <=> beta-D-Glucose 6-phosphate. Polyphosphate + beta-D-Glucose <=> Polyphosphate + beta-D-Glucose 6-phosphate (R02187, EC 2.7.1.63). Catalysed by polyphosphate glucokinase: OH491_21700.
- alpha-D-Glucose <=> alpha-D-Glucose 6-phosphate. ATP + alpha-D-Glucose <=> ADP + alpha-D-Glucose 6-phosphate (R01786, EC 2.7.1.2). Catalysed by glucokinase: OH491_08965, OH491_17320.
- alpha-D-Glucose <=> alpha-D-Glucose 6-phosphate. Polyphosphate + alpha-D-Glucose <=> Polyphosphate + alpha-D-Glucose 6-phosphate (R02189, EC 2.7.1.63). Catalysed by polyphosphate glucokinase: OH491_21700.
- D-Glucose 1-phosphate <=> alpha-D-Glucose 6-phosphate (R00959, EC 5.4.2.2). Catalysed by phosphoglucomutase: OH491_05510.
- Butanoyl-CoA <=> Crotonoyl-CoA. Butanoyl-CoA + NAD+ <=> Crotonoyl-CoA + NADH + H+ (R01171, EC 1.3.1.44). Catalysed by enoyl-[acyl-carrier protein] reductase / trans-2-enoyl-CoA reductase (NAD+): OH491_00885.
- Benzoyl phosphate <=> Benzoate. Benzoyl phosphate + H2O <=> Benzoate + Orthophosphate (R01421, EC 3.6.1.7). Catalysed by acylphosphatase: OH491_07720.
- D-Glucuronate <=> D-Fructuronate (R01482, EC 5.3.1.12). Catalysed by glucuronate isomerase: uxaC.
- Pyridoxamine <=> Pyridoxal. Pyridoxamine + H2O + Oxygen <=> Pyridoxal + Ammonia + Hydrogen peroxide (R01710, EC 1.4.3.5). Catalysed by pyridoxamine 5'-phosphate oxidase: pdxH (OH491_15790).
- Pyridoxine <=> Pyridoxal. Pyridoxine + Oxygen <=> Pyridoxal + Hydrogen peroxide (R01711, EC 1.4.3.5). Catalysed by pyridoxamine 5'-phosphate oxidase: pdxH.
- L-Homoserine <=> O-Phospho-L-homoserine. ATP + L-Homoserine <=> ADP + O-Phospho-L-homoserine (R01771, EC 2.7.1.39). Catalysed by phosphoserine / homoserine phosphotransferase: thrH.
- O-Phospho-L-homoserine <=> L-Threonine. O-Phospho-L-homoserine + H2O <=> L-Threonine + Orthophosphate (R01466, EC 4.2.3.1). Catalysed by threonine synthase: thrC (OH491_07935).
- L-Homoserine <=> L-Aspartate 4-semialdehyde. L-Homoserine + NAD+ <=> L-Aspartate 4-semialdehyde + NADH + H+ (R01773, EC 1.1.1.3). Catalysed by homoserine dehydrogenase: OH491_26220.
- L-Homoserine <=> L-Aspartate 4-semialdehyde. L-Homoserine + NADP+ <=> L-Aspartate 4-semialdehyde + NADPH + H+ (R01775, EC 1.1.1.3). Catalysed by homoserine dehydrogenase: OH491_26220.
- L-Homoserine <=> O-Succinyl-L-homoserine. Succinyl-CoA + L-Homoserine <=> CoA + O-Succinyl-L-homoserine (R01777, EC 2.3.1.46). Catalysed by homoserine O-acetyltransferase/O-succinyltransferase: OH491_08135.
- Pectin <=> Pectate. Pectin + n H2O <=> n Methanol + Pectate (R02362, EC 3.1.1.11). Catalysed by pectinesterase: OH491_00340.
- 4-(4-Deoxy-alpha-D-gluc-4-enuronosyl)-D-galacturonate <=> 5-Dehydro-4-deoxy-D-glucuronate. 4-(4-Deoxy-alpha-D-gluc-4-enuronosyl)-D-galacturonate <=> 2 5-Dehydro-4-deoxy-D-glucuronate (R04382, EC 4.2.2.6). Catalysed by oligogalacturonide lyase: OH491_16215.
- L-Rhamnose <=> L-Rhamnulose (R02437, EC 5.3.1.14). Catalysed by L-rhamnose isomerase: OH491_19965.
- L-Rhamnulose <=> L-Rhamnulose 1-phosphate. ATP + L-Rhamnulose <=> ADP + L-Rhamnulose 1-phosphate (R03014, EC 2.7.1.5). Catalysed by rhamnulokinase: OH491_20510.
- 2-Dehydro-3-deoxy-L-rhamnonate <=> (S)-Lactaldehyde. 2-Dehydro-3-deoxy-L-rhamnonate <=> (S)-Lactaldehyde + Pyruvate (R02261, EC 4.1.2.53). Catalysed by 2-dehydro-3-deoxy-L-rhamnonate aldolase: OH491_03655.
- N-Succinyl-LL-2,6-diaminoheptanedioate <=> LL-2,6-Diaminoheptanedioate. N-Succinyl-LL-2,6-diaminoheptanedioate + H2O <=> Succinate + LL-2,6-Diaminoheptanedioate (R02734, EC 3.5.1.18). Catalysed by succinyl-diaminopimelate desuccinylase: OH491_02005, OH491_12205.
- LL-2,6-Diaminoheptanedioate <=> meso-2,6-Diaminoheptanedioate (R02735, EC 5.1.1.7). Catalysed by diaminopimelate epimerase: dapF (OH491_10610).
- meso-2,6-Diaminoheptanedioate <=> L-Lysine. meso-2,6-Diaminoheptanedioate <=> L-Lysine + CO2 (R00451, EC 4.1.1.20). Catalysed by diaminopimelate decarboxylase: OH491_14710.
- Vanillate <=> 3,4-Dihydroxybenzoate. Vanillate + Cob(I)alamin <=> 3,4-Dihydroxybenzoate + Methylcobalamin (R07668, EC 2.1.1.382). Catalysed by methoxylated aromatic compound---corrinoid protein Co-methyltransferase: OH491_21110.
- L-Fuculose 1-phosphate <=> (S)-Lactaldehyde + Glycerone phosphate. L-Fuculose 1-phosphate <=> Glycerone phosphate + (S)-Lactaldehyde (R02262, EC 4.1.2.17). Catalysed by L-fuculose-phosphate aldolase: OH491_21320.
- D-Fructose <=> D-Fructose 1-phosphate. Protein N(pi)-phospho-L-histidine + D-Fructose <=> Protein histidine + D-Fructose 1-phosphate (R03232, EC 2.7.1.202). Catalysed by fructose PTS system EIIA component: OH491_15575.
- 2-Carboxy-2,5-dihydro-5-oxofuran-2-acetate <=> 2-Oxo-2,3-dihydrofuran-5-acetate. 2-Carboxy-2,5-dihydro-5-oxofuran-2-acetate <=> 2-Oxo-2,3-dihydrofuran-5-acetate + CO2 (R03470, EC 4.1.1.44). Catalysed by 4-carboxymuconolactone decarboxylase: OH491_08145.
- D-Allose 6-phosphate <=> D-Allulose 6-phosphate (R09030, EC 5.3.1.6). Catalysed by ribose 5-phosphate isomerase B: rpiB, OH491_17945.
- 2,3,4,5-Tetrahydrodipicolinate <=> (2S,4S)-4-Hydroxy-2,3,4,5-tetrahydrodipicolinate. 2,3,4,5-Tetrahydrodipicolinate + NAD+ + H2O <=> (2S,4S)-4-Hydroxy-2,3,4,5-tetrahydrodipicolinate + NADH + H+ (R04198, EC 1.17.1.8). Catalysed by 4-hydroxy-tetrahydrodipicolinate reductase: dapB (OH491_17165).
- 2,3,4,5-Tetrahydrodipicolinate <=> (2S,4S)-4-Hydroxy-2,3,4,5-tetrahydrodipicolinate. 2,3,4,5-Tetrahydrodipicolinate + NADP+ + H2O <=> (2S,4S)-4-Hydroxy-2,3,4,5-tetrahydrodipicolinate + NADPH + H+ (R04199, EC 1.17.1.8). Catalysed by 4-hydroxy-tetrahydrodipicolinate reductase: dapB.
- N-Succinyl-LL-2,6-diaminoheptanedioate <=> N-Succinyl-2-L-amino-6-oxoheptanedioate. N-Succinyl-LL-2,6-diaminoheptanedioate + 2-Oxoglutarate <=> N-Succinyl-2-L-amino-6-oxoheptanedioate + L-Glutamate (R04475, EC 2.6.1.17). Catalysed by acetylornithine/N-succinyldiaminopimelate aminotransferase: OH491_14505.
- Urea-1-carboxylate <=> CO2. Urea-1-carboxylate + H2O <=> 2 CO2 + 2 Ammonia (R00005, EC 3.5.1.54). Catalysed by allophanate hydrolase: atzF (OH491_16225).
- D-Mannonate <=> 2-Dehydro-3-deoxy-D-gluconate. D-Mannonate <=> 2-Dehydro-3-deoxy-D-gluconate + H2O (R05606, EC 4.2.1.8). Catalysed by mannonate dehydratase: OH491_08450, OH491_22275.
- Guanidine <=> Carboxyguanidine. ATP + Guanidine + HCO3- <=> ADP + Orthophosphate + Carboxyguanidine (R13626, EC 6.3.4.26). Catalysed by urea/guanidine carboxylase: uca (OH491_16230), OH491_18200.
- Carboxyguanidine <=> Urea-1-carboxylate. Carboxyguanidine + H2O <=> Urea-1-carboxylate + Ammonia (R13628, EC 3.5.1.140). Catalysed by carboxyguanidine deiminase: OH491_18190; carboxyguanidine deiminase: OH491_18195.

[Other genes on the map]
- kduI (OH491_17700): 5-dehydro-4-deoxy-D-glucuronate isomerase [K01815; EC 5.3.1.17]
- fucU (OH491_14220): L-fucose mutarotase [K02431; EC 5.1.3.29]
- OH491_27320: cupin domain-containing protein [K26933; EC 4.2.99.25]

This pathway is Microbial metabolism in diverse environments - Termitidicoccus mucosus.
KEGG pathway tmv01120
Class: Pathway map

[Modules complete in this genome]
- Pentose phosphate pathway (Pentose phosphate cycle) (M00004)
- Pentose phosphate pathway, oxidative phase, glucose-6P => ribulose-5P (M00006)
- Pentose phosphate pathway, non-oxidative phase, fructose-6P => ribose-5P (M00007)
- Assimilatory sulfate reduction, sulfate => H2S (M00176)
- Phosphate acetyltransferase-acetate kinase pathway, acetyl-CoA => acetate (M00579)
- CAM (Crassulacean acid metabolism), light (M00169)
- Nitrogen fixation, nitrogen => ammonia (M00175)
